Propanoate metabolism in Escherichia coli HM26
Subsystem of AGORA2 Escherichia coli HM26, a genome-scale metabolic model of Escherichia coli HM26, version 2.01. It holds 17 reactions and 33 genes.

1. 2-Hydroxybutyrate:NAD+ Oxidoreductase (2HBO), EC 1.1.1.27
   2-Hydroxybutyrate + NAD+ <-> 2-Oxobutanoate + H+ + NADH  (cytosol)
   Genes: HM26_RS18950
   Rhea 36374; KEGG R01000; MetaNetX MNXR94796

2. 2-Oxobutanoate formate lyase (OBTFL), EC 2.3.1.54
   2-Oxobutanoate + CoA -> Formate + Propanoyl-CoA  (cytosol)
   Genes: (HM26_RS11980 or HM26_RS06115 or HM26_RS08620 or HM26_RS20850) or HM26_RS08620
   MetaNetX MNXR3938

3. 2-Methylcitrate Synthase (MCITS), EC 2.3.3.5
   H2O + Oxaloacetate + Propanoyl-CoA -> 2-methylcitrate(3-) + CoA + H+  (cytosol)
   Genes: (WP_001577811.1 or HM26_RS18560) or HM26_RS13280
   Rhea 23783; KEGG R00931; MetaNetX MNXR101417

4. 2-methylcitrate dehydratase (MCITD), EC 4.2.1.79
   2-methylcitrate(3-) -> (Z)-but-2-ene-1,2,3-tricarboxylate + H2O  (cytosol)
   Genes: WP_001595376.1 or HM26_RS18565
   MetaNetX MNXR33677

5. 2-methylisocitrate dehydratase (MICITD), EC 4.2.1.99
   (Z)-but-2-ene-1,2,3-tricarboxylate + H2O -> (2S,3R)-3-hydroxybutane-1,2,3-tricarboxylate  (cytosol)

6. methylisocitrate lyase (MCITL2), EC 4.1.3.30
   (2S,3R)-3-hydroxybutane-1,2,3-tricarboxylate <-> Pyruvate + Succinate  (cytosol)
   Genes: HM26_RS18555 or WP_000052204.1
   MetaNetX MNXR3442

7. Malonyl CoA pyruvate carboxytransferase (MALCOAPYRCT)
   Malonyl-CoA + Pyruvate <-> Acetyl-CoA + Oxaloacetate  (cytosol)
   Genes: HM26_RS00220
   MetaNetX MNXR14578

8. S 2 Methyl 3 oxopropanoyl CoA pyruvate carboxyltransferase (PYRCT)
   (S)-methylmalonyl-CoA(5-) + Pyruvate <-> Oxaloacetate + Propanoyl-CoA  (cytosol)
   Genes: HM26_RS00220
   MetaNetX MNXR84576

9. Propanoyl-CoA:acetyl-CoA C-acyltransferase (PPCOACAT)
   choloyl-CoA(4-) + Propanoyl-CoA <-> 3alpha,7alpha,12alpha-trihydroxy-24-oxo-5beta-cholestan-26-oyl-CoA(4-) + CoA  (cytosol)
   Genes: HM26_RS18605 or WP_024186476.1

10. Phosphate acetyltransferase (PTA2), EC 2.3.1.8
   phosphate + Propanoyl-CoA -> CoA + Propanoyl phosphate  (cytosol)
   Genes: WP_000086716.1 or WP_001596054.1 or HM26_RS06375
   MetaNetX MNXR4501

11. Propionate kinase (PPAKr), EC 2.7.2.1
   ADP + Propanoyl phosphate <-> ATP + Propionate  (cytosol)
   Genes: (HM26_RS06370 or WP_000095707.1 or HM26_RS08625) or HM26_RS08625 or HM26_RS08625
   MetaNetX MNXR4375

12. Acetate Coenzyme A Ligase (ADP-Forming) (ACCOAL), EC 6.2.1.13
   ATP + CoA + Propionate -> ADP + phosphate + Propanoyl-CoA  (cytosol)
   Genes: (WP_000010274.1 or HM26_RS18570) and (WP_001550433.1 or HM26_RS13605)
   MetaNetX MNXR95221

13. Acetyl Coenzyme A Synthase (Propionate) (ACS2), EC 6.2.1.17
   ATP + CoA + Propionate -> AMP + Propanoyl-CoA + Diphosphate  (cytosol)
   Genes: HM26_RS18570 or WP_000010274.1
   MetaNetX MNXR95222

14. 3-Hydroxypropionate Dehydrogenase (3HPPD), EC 1.1.1.59
   3-hydroxypropionate + NAD+ <-> H+ + 3-oxopropanoate + NADH  (cytosol)
   Genes: HM26_RS02380
   MetaNetX MNXR161

15. 3-Oxopropanoate:NADP+ oxidoreductase (decarboxylating, CoA-acetylating) (MMSAD5)
   CoA + 3-oxopropanoate + NADP+ <-> H+ + Malonyl-CoA + NADPH  (cytosol)
   Genes: WP_000799961.1 or WP_001289165.1 or HM26_RS09660
   MetaNetX MNXR8994

16. Acetoacetyl Coenzyme A:Acetate Coa-Transferase (AACOAT), EC 6.2.1.16
   Acetoacetate + ATP + CoA -> Acetoacetyl-CoA + AMP + Diphosphate  (cytosol)
   Genes: unknown gene and (WP_032160273.1 or HM26_RS04445)
   Rhea 16120; KEGG R01357; MetaNetX MNXR95136

17. Methylmalonyl-CoA mutase (MMM2r), EC 5.4.99.2
   Succinyl-CoA <-> (R)-methylmalonyl-CoA(5-)  (cytosol)
   Genes: HM26_RS10325 or WP_001598602.1
   MetaNetX MNXR3604

Genes: HM26_RS18950, HM26_RS02380, WP_032160273.1, HM26_RS04445, WP_000010274.1, HM26_RS18570, WP_001550433.1, HM26_RS13605, HM26_RS00220, WP_001595376.1, HM26_RS18565, HM26_RS18555, WP_000052204.1, WP_001577811.1, HM26_RS18560, HM26_RS13280, HM26_RS10325, WP_001598602.1, WP_000799961.1, WP_001289165.1, HM26_RS09660, HM26_RS11980, HM26_RS06115, HM26_RS08620, HM26_RS20850, HM26_RS06370, WP_000095707.1, HM26_RS08625, HM26_RS18605, WP_024186476.1, WP_000086716.1, WP_001596054.1, HM26_RS06375